Nostoc-punctiforme (paromita98/RECONSTRUCTION-OF-GENOME-SCALE-METABOLIC-MODEL): limonene degradation IV (anaerobic)
Organism: Nostoc punctiforme
24 reactions and 7 genes.

reaction | equation | compartment | EC | gene rule | PMID
rxn00196_c0: 2,5-dioxopentanoate:NADP+ 5-oxidoreductase | H2O + NADP + 2,5-Dioxopentanoate ⇌ 2 H+ + 2-Oxoglutarate + NADPH | cytosol | 1.2.1.26 | NC_010628_1_1438451_1439875 or NC_010628_1_5750450_5749086 or NC_010628_1_6551287_6552795 or NC_010628_1_981508_982773 | -
rxn00506_c0: Acetaldehyde:NAD+ oxidoreductase | H2O + NAD + Acetaldehyde → 2 H+ + NADH + Acetate | cytosol | 1.2.1.3, 1.1.1.70 | NC_010628_1_1438406_1439881 or NC_010628_1_6551287_6552795 or NC_010628_1_981508_982773 | -
rxn00653_c0: 3-aminopropanal:NAD+ oxidoreductase | 2 H+ + NADH + beta-Alanine ⇌ H2O + NAD + 3-Aminopropanal | cytosol | 1.2.1.3, 1.1.1.70 | NC_010628_1_1438406_1439881 or NC_010628_1_6551287_6552795 or NC_010628_1_981508_982773 | -
rxn01286_c0: D-Glyceraldehyde:NAD+ oxidoreductase | H2O + NAD + D-Glyceraldehyde → 2 H+ + NADH + Glycerate | cytosol | 1.2.1.3, 1.1.1.70 | NC_010628_1_1438439_1439884 or NC_010628_1_6551287_6552795 or NC_010628_1_981508_982773 | -
rxn01459_c0: 4-Aminobutyraldehyde:NAD+ oxidoreductase | H2O + NADP + 4-Aminobutanal → 2 H+ + NADPH + GABA | cytosol | 1.2.1.3, 1.1.1.70 | NC_010628_1_1438439_1439884 or NC_010628_1_6551287_6552795 or NC_010628_1_981508_982773 | -
rxn01851_c0: 4-aminobutanal:NAD+ 1-oxidoreductase | H2O + NAD + 4-Aminobutanal → 2 H+ + NADH + GABA | cytosol | 1.2.1.3, 1.1.1.70 | NC_010628_1_1438439_1439884 or NC_010628_1_6551287_6552795 or NC_010628_1_981508_982773 | -
rxn01937_c0: Indole-3-acetaldehyde:NAD+ oxidoreductase | H2O + NAD + Indoleacetaldehyde ⇌ 2 H+ + NADH + Indoleacetate | cytosol | 1.2.1.3, 1.1.1.70 | NC_010628_1_1438439_1439884 or NC_010628_1_6551287_6552795 or NC_010628_1_981508_982773 | -
rxn02106_c0: 2-Propyn-1-al:NAD+ oxidoreductase | H2O + NAD + 2-Propyn-1-al ⇌ 2 H+ + NADH + Propynoate | cytosol | 1.2.1.3, 1.1.1.70 | NC_010628_1_1438439_1439884 or NC_010628_1_6551287_6552795 or NC_010628_1_981508_982773 | -
rxn02122_c0: D-Glucuronolactone:NAD+ oxidoreductase | 2 H2O + NAD + Glucurone → 3 H+ + NADH + D-Glucarate | cytosol | 1.2.1.3, 1.1.1.70 | NC_010628_1_1438439_1439884 or NC_010628_1_6551287_6552795 or NC_010628_1_981508_982773 | -
rxn02350_c0: 4-Trimethylammoniobutanal:NAD+ 1-oxidoreductase | H2O + NAD + 4-Trimethylammoniobutanal ⇌ 2 H+ + NADH + gamma-butyrobetaine | cytosol | 1.2.1.3, 1.1.1.70 | NC_010628_1_1438448_1439881 or NC_010628_1_5750450_5749086 or NC_010628_1_6551287_6552795 or NC_010628_1_981508_982773 | -
rxn02364_c0: 3,4-Dihydroxyphenylacetaldehyde:NAD+ oxidoreductase | H2O + NAD + Protocatechuatealdehyde ⇌ 2 H+ + NADH + Homoprotocatechuate | cytosol | 1.2.1.3, 1.1.1.70 | NC_010628_1_1438448_1439881 or NC_010628_1_6551287_6552795 or NC_010628_1_981508_982773 | -
rxn02729_c0: (S)-Methylmalonate semialdehyde:NAD+ oxidoreductase | H2O + NAD + 3-Oxo-2-methylpropanoate ⇌ 2 H+ + NADH + Methylmalonate | cytosol | 1.2.1.3, 1.1.1.70 | NC_010628_1_1438439_1439884 or NC_010628_1_6551287_6552795 or NC_010628_1_981508_982773 | -
rxn02772_c0: Perillyl-alcohol:NAD+ oxidoreductase | NAD + Perillyl alcohol ⇌ H+ + NADH + Perillaldehyde | cytosol | 1.1.1.144 | - | -
rxn04234_c0: Aldehyde:NAD+ oxidoreductase | H2O + NAD + Perillaldehyde ⇌ 2 H+ + NADH + Perillic acid | cytosol | 1.2.1.3, 1.1.1.70 | NC_010628_1_1438439_1439884 or NC_010628_1_6551287_6552795 or NC_010628_1_981508_982773 | -
rxn02853_c0: Imidazole acetaldehyde:NAD+ oxidoreductase | H2O + NAD + Imidazole acetaldehyde ⇌ 2 H+ + NADH + 4-Imidazoleacetate | cytosol | 1.2.1.3, 1.1.1.70 | NC_010628_1_1438439_1439884 or NC_010628_1_6551287_6552795 or NC_010628_1_981508_982773 | -
rxn03106_c0: 3alpha,7alpha-Dihydroxy-5beta-cholestan-26-al:NAD+ oxidoreductase | H2O + NAD + 3alpha,7alpha-Dihydroxy-5beta-cholestan-26-al ⇌ 2 H+ + NADH + 3alpha,7alpha-Dihydroxy-5beta-cholestanate | cytosol | 1.2.1.3, 1.1.1.70 | NC_010628_1_1438439_1439884 or NC_010628_1_6551287_6552795 or NC_010628_1_981508_982773 | -
rxn03335_c0: 3,4-Dihydroxymandelaldehyde:NAD+ oxidoreductase | H2O + NAD + 3,4-Dihydroxymandelaldehyde ⇌ 2 H+ + NADH + Dihydroxymandelic acid | cytosol | 1.2.1.3, 1.1.1.70 | NC_010628_1_1438406_1439881 or NC_010628_1_6551287_6552795 or NC_010628_1_981508_982773 | -
rxn03343_c0: 3-Methoxy-4-hydroxyphenylglycolaldehyde:NAD+ oxidoreductase | H2O + NAD + 3-Methoxy-4-hydroxyphenylglycolaldehyde ⇌ 2 H+ + NADH + Vanillylmandelic acid | cytosol | 1.2.1.3, 1.1.1.70 | NC_010628_1_1438406_1439881 or NC_010628_1_6551287_6552795 or NC_010628_1_981508_982773 | -
rxn03354_c0: 5-Hydroxyindoleacetaldehyde:NAD+ oxidoreductase | H2O + NAD + 5-Hydroxyindoleacetaldehyde ⇌ 2 H+ + NADH + 5-Hydroxyindoleacetate | cytosol | 1.2.1.3, 1.1.1.70 | NC_010628_1_1438439_1439884 or NC_010628_1_6551287_6552795 or NC_010628_1_981508_982773 | -
rxn03423_c0: N4-Acetylaminobutanal:NAD+ oxidoreductase | H2O + NAD + N4-Acetylaminobutanal ⇌ 2 H+ + NADH + 4-Acetamidobutanoate | cytosol | 1.2.1.3, 1.1.1.70 | NC_010628_1_1438439_1439884 or NC_010628_1_6551287_6552795 or NC_010628_1_981508_982773 | -
rxn03598_c0: Chloroacetaldehyde:NAD+ oxidoreductase | H2O + NAD + 2-Chloroethanal ⇌ 2 H+ + NADH + Chloroacetic acid | cytosol | 1.2.1.3, 1.1.1.70 | NC_010628_1_1438439_1439884 or NC_010628_1_6551287_6552795 or NC_010628_1_981508_982773 | -
rxn09975_c0: 1-octanal dehydrogenase (NAD+) | H2O + NAD + octanal ⇌ 2 H+ + NADH + octanoate | cytosol | 1.2.1.3, 1.1.1.70 | NC_010628_1_1438439_1439884 or NC_010628_1_6551287_6552795 or NC_010628_1_981508_982773 | -
rxn19124_c0: fatty aldehyde dehydrogenase | H2O + NAD + 1-Octanal ⇌ 2 H+ + NADH + octanoate | cytosol | 1.2.1.3, 1.1.1.70 | NC_010628_1_1438439_1439884 or NC_010628_1_6551287_6552795 or NC_010628_1_981508_982773 | -
rxn33160_c0: 3-Butyn-1-al:NAD+ oxidoreductase | H2O + NAD + 3-Butyn-1-al ⇌ 2 H+ + NADH + 3-Butynoate | cytosol | 1.2.1.3, 1.1.1.70 | NC_010628_1_1438439_1439884 or NC_010628_1_6551287_6552795 or NC_010628_1_981508_982773 | -

Genes: NC_010628_1_1438451_1439875, NC_010628_1_5750450_5749086, NC_010628_1_6551287_6552795, NC_010628_1_981508_982773, NC_010628_1_1438406_1439881, NC_010628_1_1438439_1439884, NC_010628_1_1438448_1439881